Carnitine shuttle (peroxisomal) in Homo sapiens
Subsystem of Generic genome-scale metabolic model of Homo sapiens (saracardoso/Metabolic_Models), a genome-scale metabolic model of Homo sapiens. It holds 8 reactions and 7 genes.

reaction | equation | compartment | EC | gene rule | PMID
HMR_3027 | L-carnitine [cytosol] + malonyl-carnitin [peroxisome] <=> L-carnitine [peroxisome] + malonyl-carnitin [cytosol] | several | - | - | 14598172, 18406340, 6361812, 8132483, 1735445, 1988962, 2351134, 2355017, 7892212
HMR_3028 | CoA + malonyl-carnitin <=> L-carnitine + malonyl-CoA | peroxisome | 2.3.1.21 | CPT1A or CPT1C or CPT1B | 1735445, 1988962, 2355017, 6361812, 7892212
HMR_3029 | L-carnitine [cytosol] + O-acetylcarnitine [peroxisome] <=> L-carnitine [peroxisome] + O-acetylcarnitine [cytosol] | several | - | CRAT | 14598172, 1735445, 18406340, 1988962, 2351134, 2355017, 6361812, 7892212, 8132483
HMR_3030 | CoA + O-acetylcarnitine <=> acetyl-CoA + L-carnitine | peroxisome | 2.3.1.7 | CRAT | 2351134, 12562770, 14598172, 2351134, 6361812, 8132483
HMR_3033 | L-carnitine [cytosol] + L-octanoylcarnitine [peroxisome] <=> L-carnitine [peroxisome] + L-octanoylcarnitine [cytosol] | several | - | SLC25A20 or SLC25A29 | 14598172, 18406340, 6361812, 8132483, 1735445, 1988962, 2351134, 2355017, 7892212
HMR_3034 | CoA + L-octanoylcarnitine <=> L-carnitine + octanoyl-CoA | peroxisome | 2.3.1.137 | CROT | 1735445, 1988962, 2355017, 6361812, 7892212
HMR_3035 | L-carnitine [cytosol] + O-propanoylcarnitine [peroxisome] <=> L-carnitine [peroxisome] + O-propanoylcarnitine [cytosol] | several | - | SLC25A20 or SLC25A29 | -
HMR_3037 | CoA + O-propanoylcarnitine <=> L-carnitine + propanoyl-CoA | peroxisome | 2.3.1.137 | CRAT | 2351134, 12562770